# Biosynthesis of secondary metabolites - Ancylobacter polymorphus (part 2 of 3)
KEGG pathway apol01110
Organism: Ancylobacter polymorphus (Prokaryotes > Bacteria > Alphaproteobacteria > Ancylobacter)
Genes are placed on KEGG's reference pathway by orthology. The organism may not use every step.

C5 isoprenoid biosynthesis, non-mevalonate pathway (module M00096, partly present):
6) 2-C-Methyl-D-erythritol 2,4-cyclodiphosphate <=> 1-Hydroxy-2-methyl-2-butenyl 4-diphosphate. 2-C-Methyl-D-erythritol 2,4-cyclodiphosphate + 2 Reduced ferredoxin <=> 1-Hydroxy-2-methyl-2-butenyl 4-diphosphate + H2O + 2 Oxidized ferredoxin (R08689, EC 1.17.7.1). Catalysed by (E)-4-hydroxy-3-methylbut-2-enyl-diphosphate synthase: ispG (K9D25_10535). Alternatively: 1-Hydroxy-2-methyl-2-butenyl 4-diphosphate + H2O + Oxidized flavodoxin <=> 2-C-Methyl-D-erythritol 2,4-cyclodiphosphate + Reduced flavodoxin (R10859, EC 1.17.7.3). Catalysed by (E)-4-hydroxy-3-methylbut-2-enyl-diphosphate synthase: ispG.
7) 1-Hydroxy-2-methyl-2-butenyl 4-diphosphate <=> Isopentenyl diphosphate. 1-Hydroxy-2-methyl-2-butenyl 4-diphosphate + 2 Reduced ferredoxin + 2 H+ <=> Isopentenyl diphosphate + 2 Oxidized ferredoxin + H2O (R05884, EC 1.17.7.4). Catalysed by 4-hydroxy-3-methylbut-2-en-1-yl diphosphate reductase: ispH (K9D25_09505).
8) Isopentenyl diphosphate <=> Dimethylallyl diphosphate. Reaction R01123. No gene is listed for this step.

Siroheme biosynthesis, glutamyl-tRNA => siroheme (module M00846, partly present):
1) L-Glutamyl-tRNA(Glu) <=> (S)-4-Amino-5-oxopentanoate. Reaction R04109. No gene is listed for this step.
2) (S)-4-Amino-5-oxopentanoate <=> 5-Aminolevulinate. Reaction R02272 (K9D25_19305), as in step 3 of module M00121.
3) 5-Aminolevulinate <=> Porphobilinogen. Reaction R00036 (hemB), as in step 4 of module M00121.
4) Porphobilinogen <=> Hydroxymethylbilane. Reaction R00084 (hemC), as in step 5 of module M00121.
5) Hydroxymethylbilane <=> Uroporphyrinogen III. Reaction R03165 (K9D25_10625), as in step 6 of module M00121.
6) Uroporphyrinogen III <=> Precorrin 2. 2 S-Adenosyl-L-methionine + Uroporphyrinogen III <=> 2 S-Adenosyl-L-homocysteine + Precorrin 2 (R03194, EC 2.1.1.107). Catalysed by uroporphyrin-III C-methyltransferase / precorrin-2 dehydrogenase / sirohydrochlorin ferrochelatase: cysG (K9D25_03300).
7) Precorrin 2 <=> Sirohydrochlorin. Precorrin 2 + NAD+ <=> Sirohydrochlorin + NADH + H+ (R03947, EC 1.3.1.76). Catalysed by uroporphyrin-III C-methyltransferase / precorrin-2 dehydrogenase / sirohydrochlorin ferrochelatase: cysG.
8) Sirohydrochlorin <=> Siroheme. Siroheme + 2 H+ <=> Fe2+ + Sirohydrochlorin (R02864, EC 4.99.1.4). Catalysed by uroporphyrin-III C-methyltransferase / precorrin-2 dehydrogenase / sirohydrochlorin ferrochelatase: cysG.

Ubiquinone biosynthesis, prokaryotes, chorismate (+ polyprenyl-PP) => ubiquinol (module M00117, partly present):
1) Chorismate <=> 4-Hydroxybenzoate. Reaction R01302. No gene is listed for this step.
2) 4-Hydroxybenzoate + all-trans-Polyprenyl diphosphate <=> 4-Hydroxy-3-polyprenylbenzoate. all-trans-Polyprenyl diphosphate + 4-Hydroxybenzoate <=> 4-Hydroxy-3-polyprenylbenzoate + Diphosphate (R05000, EC 2.5.1.39). Catalysed by 4-hydroxybenzoate polyprenyltransferase: ubiA (K9D25_01405).
3) 4-Hydroxy-3-polyprenylbenzoate <=> 2-Polyprenylphenol. Reaction R04985. No gene is listed for this step.
4) 2-Polyprenylphenol <=> 2-Polyprenyl-6-hydroxyphenol. Reaction R08768. No gene is listed for this step.
5) 2-Polyprenyl-6-hydroxyphenol <=> 2-Polyprenyl-6-methoxyphenol. 2-Polyprenyl-6-hydroxyphenol + S-Adenosyl-L-methionine <=> 2-Polyprenyl-6-methoxyphenol + S-Adenosyl-L-homocysteine (R08769, EC 2.1.1.222). Catalysed by 2-polyprenyl-6-hydroxyphenyl methylase / 3-demethylubiquinone-9 3-methyltransferase: ubiG (K9D25_11005), K9D25_21005.
6) 2-Polyprenyl-6-methoxyphenol <=> 2-Methoxy-6-all-trans-polyprenyl-1,4-benzoquinol. 2-Polyprenyl-6-methoxyphenol + Oxygen <=> 2-Methoxy-6-all-trans-polyprenyl-1,4-benzoquinol + H2O (R12658, EC 1.14.13.-). Catalysed by 2-octaprenyl-6-methoxyphenol hydroxylase: K9D25_07520, K9D25_16030.
7) 2-Methoxy-6-all-trans-polyprenyl-1,4-benzoquinol <=> 5-Methoxy-2-methyl-3-(all-trans-polyprenyl)benzene-1,4-diol. S-Adenosyl-L-methionine + 2-Methoxy-6-all-trans-polyprenyl-1,4-benzoquinol <=> S-Adenosyl-L-homocysteine + 5-Methoxy-2-methyl-3-(all-trans-polyprenyl)benzene-1,4-diol (R09737, EC 2.1.1.201). Catalysed by demethylmenaquinone methyltransferase / 2-methoxy-6-polyprenyl-1,4-benzoquinol methylase: ubiE (K9D25_11435).
8) 5-Methoxy-2-methyl-3-(all-trans-polyprenyl)benzene-1,4-diol <=> 3-Demethylubiquinol. Reaction R12067. No gene is listed for this step.
9) 3-Demethylubiquinol <=> Ubiquinol. S-Adenosyl-L-methionine + 3-Demethylubiquinol <=> S-Adenosyl-L-homocysteine + Ubiquinol (R12657, EC 2.1.1.64). Catalysed by 2-polyprenyl-6-hydroxyphenyl methylase / 3-demethylubiquinone-9 3-methyltransferase: ubiG, K9D25_21005.

Pantothenate biosynthesis, valine/L-aspartate => pantothenate (module M00119, partly present):
1) L-Valine <=> 3-Methyl-2-oxobutanoic acid. Reaction R01214 (K9D25_12720, K9D25_13465, K9D25_20720), as in step 5 of module M00019.
2) 3-Methyl-2-oxobutanoic acid <=> 2-Dehydropantoate. 5,10-Methylenetetrahydrofolate + 3-Methyl-2-oxobutanoic acid + H2O <=> Tetrahydrofolate + 2-Dehydropantoate (R01226, EC 2.1.2.11). Catalysed by 3-methyl-2-oxobutanoate hydroxymethyltransferase: panB (K9D25_18915).
3) 2-Dehydropantoate <=> (R)-Pantoate. (R)-Pantoate + NADP+ <=> 2-Dehydropantoate + NADPH + H+ (R02472, EC 1.1.1.169). Catalysed by 2-dehydropantoate 2-reductase: K9D25_10275.
4) New starting compound: L-Aspartate <=> beta-Alanine. L-Aspartate <=> beta-Alanine + CO2 (R00489, EC 4.1.1.15). Catalysed by glutamate decarboxylase: K9D25_14345.
5) (R)-Pantoate + beta-Alanine <=> Pantothenate. ATP + (R)-Pantoate + beta-Alanine <=> AMP + Diphosphate + Pantothenate (R02473, EC 6.3.2.1). Catalysed by pantoate--beta-alanine ligase: panC (K9D25_17450).

Ornithine-ammonia cycle (module M00978, partly present):
1) Ammonia <=> L-Glutamine. ATP + L-Glutamate + Ammonia <=> ADP + Orthophosphate + L-Glutamine (R00253, EC 6.3.1.2). Catalysed by glutamine synthetase: K9D25_00740, K9D25_01450, glnA (K9D25_13695), K9D25_19295.
2) L-Glutamine <=> Carbamoyl phosphate. 2 ATP + L-Glutamine + HCO3- + H2O <=> 2 ADP + Orthophosphate + L-Glutamate + Carbamoyl phosphate (R00575, EC 6.3.5.5). Catalysed by carbamoyl-phosphate synthase large subunit: carB (K9D25_13135); carbamoyl-phosphate synthase small subunit: carA (K9D25_13155).
3) Carbamoyl phosphate <=> L-Citrulline. Carbamoyl phosphate + L-Ornithine <=> Orthophosphate + L-Citrulline (R01398, EC 2.1.3.3). Catalysed by ornithine carbamoyltransferase: argF (K9D25_02715).
4) L-Citrulline <=> N-(L-Arginino)succinate. ATP + L-Citrulline + L-Aspartate <=> AMP + Diphosphate + N-(L-Arginino)succinate (R01954, EC 6.3.4.5). Catalysed by argininosuccinate synthase: K9D25_07815.
5) N-(L-Arginino)succinate <=> L-Arginine. N-(L-Arginino)succinate <=> Fumarate + L-Arginine (R01086, EC 4.3.2.1). Catalysed by argininosuccinate lyase: argH (K9D25_07340).
6) L-Arginine <=> CO2 + Ammonia. Reaction R13308. No gene is listed for this step.

C10-C20 isoprenoid biosynthesis, bacteria (module M00364, partly present):
1) Dimethylallyl diphosphate + Isopentenyl diphosphate <=> Geranyl diphosphate. Dimethylallyl diphosphate + Isopentenyl diphosphate <=> Diphosphate + Geranyl diphosphate (R01658, EC 2.5.1.1). Catalysed by farnesyl diphosphate synthase: K9D25_10905.
2) Geranyl diphosphate + Isopentenyl diphosphate <=> trans,trans-Farnesyl diphosphate. Geranyl diphosphate + Isopentenyl diphosphate <=> Diphosphate + trans,trans-Farnesyl diphosphate (R02003, EC 2.5.1.10). Catalysed by farnesyl diphosphate synthase: K9D25_10905.
3) trans,trans-Farnesyl diphosphate + Isopentenyl diphosphate <=> Geranylgeranyl diphosphate. Reaction R02061. No gene is listed for this step.

Further reactions:
* 7,9,12-Octaketide intermediate 3 <=> Octaketide bicyclic intermediate. 7,9,12-Octaketide intermediate 3 <=> Octaketide bicyclic intermediate + H2O (R09305, EC 4.-.-.-). Catalysed by cyclase: K9D25_09215.
* Geranylgeranyl diphosphate <=> Prephytoene diphosphate. 2 Geranylgeranyl diphosphate <=> Diphosphate + Prephytoene diphosphate (R02065, EC 2.5.1.32). Catalysed by 15-cis-phytoene synthase: K9D25_14815.
* Prephytoene diphosphate <=> 15-cis-Phytoene. Prephytoene diphosphate <=> Diphosphate + 15-cis-Phytoene (R04218, EC 2.5.1.32). Catalysed by 15-cis-phytoene synthase: K9D25_14815.
* Acetyl-CoA <=> Acetoacetyl-CoA. 2 Acetyl-CoA <=> CoA + Acetoacetyl-CoA (R00238, EC 2.3.1.9). Catalysed by acetyl-CoA C-acetyltransferase: K9D25_00330, K9D25_10930, K9D25_21950.
* (5S,6S)-6-Amino-5-hydroxycyclohexa-1,3-diene-1-carboxylate <=> (1R,6S)-6-Amino-5-oxocyclohex-2-ene-1-carboxylate (R09707, EC 5.3.3.17). Catalysed by trans-2,3-dihydro-3-hydroxyanthranilate isomerase: K9D25_13340, K9D25_18555.
* 2-Succinylbenzoyl-CoA <=> 1,4-Dihydroxy-2-naphthoyl-CoA. 2-Succinylbenzoyl-CoA <=> 1,4-Dihydroxy-2-naphthoyl-CoA + H2O (R07263, EC 4.1.3.36). Catalysed by naphthoate synthase: K9D25_21975.
* Demethylmenaquinol <=> Menaquinol. Demethylmenaquinol + S-Adenosyl-L-methionine <=> Menaquinol + S-Adenosyl-L-homocysteine (R09736, EC 2.1.1.163). Catalysed by demethylmenaquinone methyltransferase / 2-methoxy-6-polyprenyl-1,4-benzoquinol methylase: ubiE.
* D-Fructose 6-phosphate <=> D-Mannose 6-phosphate. D-Mannose 6-phosphate <=> D-Fructose 6-phosphate (R00772, EC 5.3.1.8). Catalysed by mannose-1-phosphate guanylyltransferase / mannose-6-phosphate isomerase: K9D25_06850.
* D-Mannose 6-phosphate <=> D-Mannose 1-phosphate (R01818, EC 5.4.2.8). Catalysed by phosphomannomutase: K9D25_06845.
* D-Mannose 1-phosphate <=> GDP-mannose. GTP + D-Mannose 1-phosphate <=> Diphosphate + GDP-mannose (R00885, EC 2.7.7.13). Catalysed by mannose-1-phosphate guanylyltransferase / mannose-6-phosphate isomerase: K9D25_06850.
* Glycine <=> 5-Aminolevulinate. Succinyl-CoA + Glycine <=> 5-Aminolevulinate + CoA + CO2 (R00830, EC 2.3.1.37). Catalysed by 5-aminolevulinate synthase: hemA (K9D25_02430).
* Anthraniloyl-CoA <=> 2-Methylquinolin-4-ol. Anthraniloyl-CoA + 2 Malonyl-CoA <=> 2-Methylquinolin-4-ol + 3 CO2 + 3 CoA (R12049, EC 2.3.1.-). Catalysed by acyl carrier protein: K9D25_00465, K9D25_18820.
* Indoleglycerol phosphate <=> Indole. Indoleglycerol phosphate <=> Indole + D-Glyceraldehyde 3-phosphate (R02340, EC 4.2.1.20). Catalysed by tryptophan synthase alpha chain: trpA; tryptophan synthase beta chain: trpB.
* L-Methionine <=> S-Adenosyl-L-methionine. Orthophosphate + Diphosphate + S-Adenosyl-L-methionine <=> ATP + L-Methionine + H2O (R00177, EC 2.5.1.6). Catalysed by S-adenosylmethionine synthetase: metK (K9D25_05015).
* Prephenate <=> Phenylpyruvate. Prephenate <=> Phenylpyruvate + H2O + CO2 (R01373, EC 4.2.1.51). Catalysed by prephenate dehydratase: K9D25_11150.
* Phenylpyruvate <=> L-Phenylalanine. L-Phenylalanine + 2-Oxoglutarate <=> Phenylpyruvate + L-Glutamate (R00694, EC 2.6.1.1, 2.6.1.9). Catalysed by aspartate aminotransferase: K9D25_13075; histidinol-phosphate aminotransferase: hisC.
* L-Arogenate <=> L-Tyrosine. L-Arogenate + NAD+ <=> L-Tyrosine + CO2 + NADH + H+ (R00732, EC 1.3.1.43). Catalysed by cyclohexadieny/prephenate dehydrogenase: K9D25_07305.
* L-Arogenate <=> L-Phenylalanine. L-Arogenate <=> L-Phenylalanine + H2O + CO2 (R00691, EC 4.2.1.51). Catalysed by prephenate dehydratase: K9D25_11150.
* L-Glutamate + L-Cysteine => gamma-L-Glutamyl-L-cysteine. ATP + L-Glutamate + L-Cysteine <=> ADP + Orthophosphate + gamma-L-Glutamyl-L-cysteine (R00894, EC 6.3.2.2). Catalysed by glutamate---cysteine ligase: K9D25_01425.
* trans,trans-Farnesyl diphosphate <=> di-trans,poly-cis-Undecaprenyl diphosphate. trans,trans-Farnesyl diphosphate + 8 Isopentenyl diphosphate <=> di-trans,poly-cis-Undecaprenyl diphosphate + 8 Diphosphate (R06447, EC 2.5.1.31). Catalysed by undecaprenyl diphosphate synthase: K9D25_14990.
* trans,trans-Farnesyl diphosphate <=> all-trans-Octaprenyl diphosphate. trans,trans-Farnesyl diphosphate + 5 Isopentenyl diphosphate <=> all-trans-Octaprenyl diphosphate + 5 Diphosphate (R09248, EC 2.5.1.90). Catalysed by octaprenyl-diphosphate synthase: K9D25_05255.
* Acyl-carrier protein + Malonyl-CoA <=> Malonyl-[acyl-carrier protein]. Malonyl-CoA + Acyl-carrier protein <=> CoA + Malonyl-[acyl-carrier protein] (R01626, EC 2.3.1.39). Catalysed by [acyl-carrier-protein] S-malonyltransferase: fabD (K9D25_18830).
* Acetyl-CoA <=> Malonyl-CoA. ATP + Acetyl-CoA + HCO3- <=> ADP + Orthophosphate + Malonyl-CoA (R00742, EC 6.4.1.2). Catalysed by acetyl-CoA carboxylase, biotin carboxylase subunit: accC (K9D25_18275); acetyl-CoA carboxylase carboxyl transferase subunit alpha: K9D25_10690; acetyl-CoA carboxylase carboxyl transferase subunit beta: accD (K9D25_05175); acetyl-CoA carboxylase biotin carboxyl carrier protein: accB (K9D25_18270).
* Acetaldehyde <=> Acetate. Acetaldehyde + NAD+ + H2O <=> Acetate + NADH + H+ (R00710, EC 1.2.1.3). Catalysed by aldehyde dehydrogenase (NAD+): K9D25_00995, K9D25_01285, K9D25_21455, K9D25_22560, K9D25_22750; alcohol / (R,R)-butanediol / aldehyde dehydrogenase: K9D25_01360.
* Acetate <=> Acetyl-CoA. ATP + Acetate + CoA <=> AMP + Diphosphate + Acetyl-CoA (R00235, EC 6.2.1.1). Catalysed by acetyl-CoA synthetase: acs (K9D25_10595).
* cis-beta-D-Glucosyl-2-hydroxycinnamate <=> cis-2-Hydroxycinnamate. cis-beta-D-Glucosyl-2-hydroxycinnamate + H2O <=> cis-2-Hydroxycinnamate + D-Glucose (R04998, EC 3.2.1.21). Catalysed by beta-glucosidase: K9D25_00460.
* Acetaldehyde <=> Acetate. Acetaldehyde + NADP+ + H2O <=> Acetate + NADPH + H+ (R00711, EC 1.2.1.-). Catalysed by aldehyde dehydrogenase: K9D25_12945.
* Malonyl-CoA <=> Dodecanoyl-[acyl-carrier protein]. Malonyl-CoA + Acetyl-CoA <=> Dodecanoyl-[acyl-carrier protein] (R11671). Catalysed by 3-oxoacyl-[acyl-carrier protein] reductase: fabG (K9D25_04485), K9D25_06750, K9D25_13635, fabG (K9D25_18825), K9D25_19275, K9D25_19925; enoyl-[acyl-carrier protein] reductase I: fabI (K9D25_11145), fabI (K9D25_11230); [acyl-carrier-protein] S-malonyltransferase: fabD.
* L-Aspartate <=> Oxaloacetate. L-Aspartate + 2-Oxoglutarate <=> Oxaloacetate + L-Glutamate (R00355, EC 2.6.1.1). Catalysed by aspartate aminotransferase: K9D25_13075.
* Oxaloacetate <=> Phosphoenolpyruvate. ATP + Oxaloacetate <=> ADP + Phosphoenolpyruvate + CO2 (R00341, EC 4.1.1.49). Catalysed by phosphoenolpyruvate carboxykinase (ATP): K9D25_03740.
* Phosphoenolpyruvate + Glycerone <=> Pyruvate + Glycerone phosphate (R01012, EC 2.7.1.121). Catalysed by phosphoenolpyruvate---glycerone phosphotransferase subunit DhaK: dhaK (K9D25_04335), dhaK (K9D25_18640).
* Pyruvate <=> Phosphoenolpyruvate. ATP + Pyruvate <=> ADP + Phosphoenolpyruvate (R00200, EC 2.7.1.40). Catalysed by pyruvate kinase: pyk (K9D25_09135), K9D25_10805.
* Pyruvate <=> Acetyl-CoA. Pyruvate + CoA + NAD+ <=> Acetyl-CoA + CO2 + NADH + H+ (R00209, EC 1.2.1.104). Catalysed by pyruvate dehydrogenase E1 component subunit alpha: pdhA (K9D25_15175); pyruvate dehydrogenase E1 component subunit beta: K9D25_15185; pyruvate dehydrogenase E1 component: K9D25_09005; dihydrolipoyl dehydrogenase: lpdA; pyruvate dehydrogenase E2 component (dihydrolipoyllysine-residue acetyltransferase): K9D25_15190, K9D25_17040.
* Sinapyl alcohol <=> Syringyl lignin (R03919, EC 1.11.1.21). Catalysed by catalase-peroxidase: katG (K9D25_13835).
* Dopamine <=> 3,4-Dihydroxyphenylacetaldehyde. Dopamine + H2O + Oxygen <=> 3,4-Dihydroxyphenylacetaldehyde + Ammonia + Hydrogen peroxide (R04300, EC 1.4.3.4). Catalysed by monoamine oxidase: K9D25_09470, K9D25_21040.
* L-Tyrosine <=> 3-(4-Hydroxyphenyl)pyruvate. L-Tyrosine + 2-Oxoglutarate <=> 3-(4-Hydroxyphenyl)pyruvate + L-Glutamate (R00734, EC 2.6.1.1, 2.6.1.9). Catalysed by aspartate aminotransferase: K9D25_13075; histidinol-phosphate aminotransferase: hisC.
* Coniferyl alcohol <=> Guaiacyl lignin (R02596, EC 1.11.1.21). Catalysed by catalase-peroxidase: katG.
* 4-Coumaryl alcohol <=> p-Hydroxyphenyl lignin (R04007, EC 1.11.1.21). Catalysed by catalase-peroxidase: katG.
* Dimethylallyl diphosphate <=> tRNA containing 6-isopentenyladenosine. Dimethylallyl diphosphate + tRNA adenine <=> Diphosphate + tRNA containing 6-isopentenyladenosine (R01122, EC 2.5.1.75). Catalysed by tRNA dimethylallyltransferase: miaA (K9D25_09350).
* Dimethylallyl diphosphate <=> 1-Hydroxy-2-methyl-2-butenyl 4-diphosphate. Dimethylallyl diphosphate + 2 Oxidized ferredoxin + H2O <=> 1-Hydroxy-2-methyl-2-butenyl 4-diphosphate + 2 Reduced ferredoxin + 2 H+ (R08210, EC 1.17.7.4). Catalysed by 4-hydroxy-3-methylbut-2-en-1-yl diphosphate reductase: ispH.
* Menaquinone <=> Menaquinol. Menaquinone + H+ + NADH <=> Menaquinol + NAD+ (R02964, EC 1.6.5.2). Catalysed by NAD(P)H dehydrogenase (quinone): wrbA (K9D25_16110).
* Phylloquinol <=> Phylloquinone. Phylloquinone + NADH + H+ <=> Phylloquinol + NAD+ (R03816, EC 1.6.5.2). Catalysed by NAD(P)H dehydrogenase (quinone): wrbA.
* (S)-2-Acetolactate <=> (R)-Acetoin. (S)-2-Acetolactate <=> (R)-Acetoin + CO2 (R02948, EC 4.1.1.5). Catalysed by acetolactate decarboxylase: budA (K9D25_23300).
* Diacetyl <=> (S)-Acetoin. Diacetyl + NADH + H+ <=> (S)-Acetoin + NAD+ (R09078, EC 1.1.1.304). Catalysed by meso-butanediol dehydrogenase / (S,S)-butanediol dehydrogenase / diacetyl reductase: K9D25_04545, K9D25_17045.
* 2-Oxoglutarate <=> Succinyl-CoA. 2-Oxoglutarate + CoA + NAD+ <=> Succinyl-CoA + CO2 + NADH + H+ (R08549, EC 1.2.1.105). Catalysed by 2-oxoglutarate dehydrogenase E1 component: K9D25_08035; dihydrolipoyl dehydrogenase: lpdA; 2-oxoglutarate dehydrogenase E2 component (dihydrolipoamide succinyltransferase): odhB (K9D25_08030).
* L-Glutamate <=> 2-Oxoglutarate. 2 L-Glutamate + NADP+ <=> L-Glutamine + 2-Oxoglutarate + NADPH + H+ (R00114, EC 1.4.1.13). Catalysed by glutamate synthase (NADPH) large chain: gltB (K9D25_11045); glutamate synthase (NADPH) small chain: K9D25_11040.
* L-Glutamate <=> L-Glutamyl 5-phosphate. ATP + L-Glutamate <=> ADP + L-Glutamyl 5-phosphate (R00239, EC 2.7.2.11). Catalysed by glutamate 5-kinase: proB (K9D25_07085).
* L-Glutamate <=> N-Acetyl-L-glutamate. Acetyl-CoA + L-Glutamate <=> CoA + N-Acetyl-L-glutamate (R00259, EC 2.3.1.1). Catalysed by glutamate N-acetyltransferase / amino-acid N-acetyltransferase: argJ (K9D25_10750).
* N-Acetyl-L-glutamate <=> N-Acetyl-L-glutamate 5-phosphate. ATP + N-Acetyl-L-glutamate <=> ADP + N-Acetyl-L-glutamate 5-phosphate (R02649, EC 2.7.2.8). Catalysed by acetylglutamate kinase: argB (K9D25_05440).
* Uroporphyrinogen I <=> Coproporphyrinogen I. Uroporphyrinogen I <=> Coproporphyrinogen I + 4 CO2 (R04972, EC 4.1.1.37). Catalysed by uroporphyrinogen decarboxylase: hemE.
* Heme <=> Heme O. Heme + H2O + trans,trans-Farnesyl diphosphate <=> Heme O + Diphosphate (R07411, EC 2.5.1.141). Catalysed by heme o synthase: K9D25_20980.
* Heme O <=> Heme A. Heme O + H2O + 2 Acceptor <=> Heme A + 2 Reduced acceptor (R07412, EC 1.17.99.9). Catalysed by heme a synthase: K9D25_16170.
* Heme <=> Biliverdin-IX-delta. Heme + 3 Reduced acceptor + 3 Oxygen <=> Biliverdin-IX-delta + CO + Fe2+ + 3 Acceptor + 3 H2O (R11816, EC 1.14.99.58). Catalysed by heme oxygenase (biliverdin-IX-beta and delta-forming): K9D25_01935; heme oxygenase (biliverdin-IX-beta and delta-forming): K9D25_03735.
* 3-Phospho-D-glycerate <=> 3-Phospho-D-glyceroyl phosphate. ATP + 3-Phospho-D-glycerate <=> ADP + 3-Phospho-D-glyceroyl phosphate (R01512, EC 2.7.2.3). Catalysed by phosphoglycerate kinase: K9D25_09575.
* 3-Phospho-D-glycerate <=> 3-Phosphonooxypyruvate. 3-Phospho-D-glycerate + NAD+ <=> 3-Phosphonooxypyruvate + NADH + H+ (R01513, EC 1.1.1.95). Catalysed by D-3-phosphoglycerate dehydrogenase / 2-oxoglutarate reductase: K9D25_04100, serA (K9D25_10210).
* L-Serine <=> Pyruvate. L-Serine <=> Pyruvate + Ammonia (R00220, EC 4.3.1.17, 4.3.1.19). Catalysed by L-serine dehydratase: K9D25_09870; threonine dehydratase: eutB (K9D25_11775), K9D25_14110, K9D25_16440.
* L-Serine <=> O-Phospho-L-serine. O-Phospho-L-serine + H2O <=> L-Serine + Orthophosphate (R00582, EC 3.1.3.3). Catalysed by phosphoserine phosphatase: serB (K9D25_09345).
* O-Phospho-L-serine <=> 3-Phosphonooxypyruvate. O-Phospho-L-serine + 2-Oxoglutarate <=> 3-Phosphonooxypyruvate + L-Glutamate (R04173, EC 2.6.1.52). Catalysed by phosphoserine aminotransferase: K9D25_10205.
* L-Cystathionine <=> L-Homocysteine. L-Cystathionine + H2O <=> L-Homocysteine + Ammonia + Pyruvate (R01286, EC 4.4.1.13). Catalysed by cysteine-S-conjugate beta-lyase: metC (K9D25_17930).
* L-Homocysteine <=> L-Methionine. 5-Methyltetrahydrofolate + L-Homocysteine <=> Tetrahydrofolate + L-Methionine (R00946, EC 2.1.1.13). Catalysed by 5-methyltetrahydrofolate--homocysteine methyltransferase: metH (K9D25_13315).
* 2-(2'-Methylthio)ethylmalic acid <=> 3-(2'-Methylthio)ethylmalic acid (R08620, EC 4.2.1.170). Catalysed by 3-isopropylmalate/(R)-2-methylmalate dehydratase large subunit: leuC.
* 2-Oxo-5-methylthiopentanoic acid <=> Homomethionine. 2-Oxo-5-methylthiopentanoic acid + L-Amino acid <=> Homomethionine + 2-Oxo acid (R08622, EC 2.6.1.-). Catalysed by branched-chain amino acid aminotransferase: K9D25_12720, K9D25_13465, K9D25_20720.
* D-Glycerate <=> 2-Phospho-D-glycerate. D-Glycerate + ATP <=> 2-Phospho-D-glycerate + ADP (R08572, EC 2.7.1.165). Catalysed by glycerate 2-kinase: K9D25_09395.
* 2-Phospho-D-glycerate <=> Phosphoenolpyruvate. 2-Phospho-D-glycerate <=> Phosphoenolpyruvate + H2O (R00658, EC 4.2.1.11). Catalysed by enolase 1/2/3: eno (K9D25_15160).
* 2-Phospho-D-glycerate <=> 3-Phospho-D-glycerate (R01518, EC 5.4.2.11). Catalysed by 2,3-bisphosphoglycerate-dependent phosphoglycerate mutase: K9D25_01525.
* Ammonia <=> Carbamoyl phosphate. ATP + Ammonia + HCO3- <=> ADP + Carbamoyl phosphate + H2O (R00150, EC 2.7.2.2). Catalysed by carbamate kinase: arcC (K9D25_24315).
* Ammonia <=> L-Glutamine. L-Glutamine + H2O <=> L-Glutamate + Ammonia (R00256, EC 3.5.1.2, 6.3.5.5). Catalysed by glutaminase: K9D25_00750; carbamoyl-phosphate synthase large subunit: carB; carbamoyl-phosphate synthase small subunit: carA; phosphoribosylformylglycinamidine synthase subunit PurQ / glutaminase: purQ (K9D25_13935).
* L-Proline <=> (S)-1-Pyrroline-5-carboxylate. L-Proline + NAD+ <=> (S)-1-Pyrroline-5-carboxylate + NADH + H+ (R01248, EC 1.5.1.2). Catalysed by pyrroline-5-carboxylate reductase: proC (K9D25_12690).
* L-Proline <=> (S)-1-Pyrroline-5-carboxylate. L-Proline + NADP+ <=> (S)-1-Pyrroline-5-carboxylate + NADPH + H+ (R01251, EC 1.5.1.2). Catalysed by pyrroline-5-carboxylate reductase: proC.
* L-Proline <=> (S)-1-Pyrroline-5-carboxylate. L-Proline + Quinone <=> (S)-1-Pyrroline-5-carboxylate + Hydroquinone (R01253, EC 1.5.5.2). Catalysed by RHH-type transcriptional regulator, proline utilization regulon repressor / proline dehydrogenase / delta 1-pyrroline-5-carboxylate dehydrogenase: putA (K9D25_14350).
* ATP + Glycerol <=> ADP + sn-Glycerol 3-phosphate (R00847, EC 2.7.1.30). Catalysed by glycerol kinase: glpK (K9D25_04435), K9D25_08785.
* ATP + Glycerone <=> ADP + Glycerone phosphate (R01011, EC 2.7.1.29). Catalysed by glycerone kinase: K9D25_04365.
* Links D-Glyceraldehyde and D-Glycerate. D-Glyceraldehyde + NAD+ + H2O <=> D-Glycerate + NADH + H+ (R01752, EC 1.2.1.3). Catalysed by aldehyde dehydrogenase (NAD+): K9D25_00995, K9D25_01285, K9D25_21455, K9D25_22560, K9D25_22750.
* Phosphatidate <=> CDP-diacylglycerol. CDP-diacylglycerol + H2O <=> CMP + Phosphatidate (R01797, EC 3.6.1.26). Catalysed by CDP-diacylglycerol pyrophosphatase: K9D25_02275.
* CDP-diacylglycerol <=> Phosphatidylserine. CDP-diacylglycerol + L-Serine <=> CMP + Phosphatidylserine (R01800, EC 2.7.8.8). Catalysed by CDP-diacylglycerol---serine O-phosphatidyltransferase: pssA (K9D25_19350).
* Phosphatidylserine <=> Phosphatidylethanolamine. Phosphatidylserine <=> Phosphatidylethanolamine + CO2 (R02055, EC 4.1.1.65). Catalysed by phosphatidylserine decarboxylase: K9D25_19355.
* Phosphatidylethanolamine <=> Phosphatidate. Phosphatidylethanolamine + H2O <=> Ethanolamine + Phosphatidate (R02051, EC 3.1.4.4). Catalysed by phospholipase D1/2: K9D25_00785.
* Phosphatidate <=> CDP-diacylglycerol. CTP + Phosphatidate <=> Diphosphate + CDP-diacylglycerol (R01799, EC 2.7.7.41). Catalysed by phosphatidate cytidylyltransferase: K9D25_14995.
* CDP-diacylglycerol <=> Phosphatidylcholine. CDP-diacylglycerol + Choline <=> CMP + Phosphatidylcholine (R05794, EC 2.7.8.24). Catalysed by phosphatidylcholine synthase: K9D25_16025.
* Phosphatidylcholine <=> Phosphatidate. Phosphatidylcholine + H2O <=> Phosphatidate + Choline (R01310, EC 3.1.4.4). Catalysed by phospholipase D1/2: K9D25_00785.
* Phosphatidate <=> 1-Acyl-sn-glycerol 3-phosphate. Phosphatidate + CoA <=> 1-Acyl-sn-glycerol 3-phosphate + Acyl-CoA (R02241, EC 2.3.1.51). Catalysed by 1-acyl-sn-glycerol-3-phosphate acyltransferase: K9D25_00300.
* Phosphatidylethanolamine <=> Phosphatidyl-N-methylethanolamine. S-Adenosyl-L-methionine + Phosphatidylethanolamine <=> S-Adenosyl-L-homocysteine + Phosphatidyl-N-methylethanolamine (R02056, EC 2.1.1.17). Catalysed by phosphatidylethanolamine/phosphatidyl-N-methylethanolamine N-methyltransferase: K9D25_04730, K9D25_12480.
